Organism: Homo sapiens
Category: Metabolic

## Steps
1. NADH + Dihydroxyacetone phosphate + Hydrogen Ion => NAD + Glycerol 3-phosphate; enzyme: Glycerol-3-phosphate dehydrogenase [NAD(+)], cytoplasmic (GPD1)
2. Octanoyl-CoA + Glycerol 3-phosphate => Coenzyme A + LPA(8:0/0:0); enzyme: Glycerol-3-phosphate acyltransferase 1, mitochondrial (GPAM)
3. LPA(8:0/0:0) + Isoheptadecanoyl-CoA => Coenzyme A + PA(8:0/i-17:0); enzyme: 1-acyl-sn-glycerol-3-phosphate acyltransferase alpha (AGPAT1)
4. Water + PA(8:0/i-17:0) => DG(8:0/i-17:0/0:0) + Phosphate; enzyme: Phosphatidate phosphatase LPIN1 (LPIN1)
5. DG(8:0/i-17:0/0:0) + Isodocosanoyl-CoA => Coenzyme A + TG(8:0/i-17:0/i-22:0); enzyme: Diacylglycerol O-acyltransferase 1 (DGAT1)

## Linked pathways
Glycolysis via Dihydroxyacetone phosphate

## Proteins
Glycerol-3-phosphate acyltransferase 1, mitochondrial (GPAM, Q9HCL2); Glycerol-3-phosphate dehydrogenase [NAD(+)], cytoplasmic (GPD1, P21695); 1-acyl-sn-glycerol-3-phosphate acyltransferase alpha (AGPAT1, Q99943); Diacylglycerol O-acyltransferase 1 (DGAT1, O75907); Phosphatidate phosphatase LPIN1 (LPIN1, Q14693)

## Metabolites
Coenzyme A; DG(8:0/i-17:0/0:0); Dihydroxyacetone phosphate; Glycerol 3-phosphate; Hydrogen Ion; Isodocosanoyl-CoA; Isoheptadecanoyl-CoA; LPA(8:0/0:0); NAD; NADH; Octanoyl-CoA; PA(8:0/i-17:0); Phosphate; TG(8:0/i-17:0/i-22:0); Water

## Summary
A triglyceride (TG, triacylglycerol, TAG, or triacylglyceride) is an ester derived from glycerol and three fatty acids. Triglycerides are the main constituents of body fat in humans and other animals, as well as vegetable fat. They are also present in the blood to enable the bidirectional transference of adipose fat and blood glucose from the liver, and are a major component of human skin oils. (Wikipedia) De novo biosynthesis of triglycerides is also known as the phosphatidic acid pathway, and it is mainly associated with the liver and adipose tissue. All membrane-localized enzymes are coloured dark green in the image. First, dihydroxyacetone phosphate (or glycerone phosphate) from glycolysis is used by the cytosolic enzyme glycerol-3-phosphate dehydrogenase [NAD(+)] to synthesize sn-glycerol 3-phosphate. Second, the mitochondrial outer membrane enzyme glycerol-3-phosphate acyltransferase esterifies an acyl-group to the sn-1 position of sn-glycerol 3-phosphate to form 1-acyl-sn-glycerol 3-phosphate (lysophosphatidic acid or LPA). The next three steps are localized to the endoplasmic reticulum membrane. The enzyme 1-acyl-sn-glycerol-3-phosphate acyltransferase converts LPA into phosphatidic acid (1,2-diacyl-sn-glycerol 3-phosphate) by esterifying an acyl-group to the sn-2 position of the glycerol backbone. Next, magnesium-dependent phosphatidate phosphatase catalyzes the conversion of phosphatidic acid into diacylglycerol. Last, the enzyme diacylglycerol O-acyltransferase synthesizes triacylglycerol from diacylglycerol and a fatty acyl-CoA.

## References
PMID 18238778, PMID 21873652, PMID 16214399, PMID 8944226, PMID 24549054, PMID 7772607, PMID 14702039, PMID 17974005

Pathway: De Novo Triacylglycerol Biosynthesis TG(8:0/i-17:0/i-22:0) (SMP0037689, PW038592)